Amino Sugar and Nucleotide Sugar Metabolism III (SMP0448043)

Organism: Acinetobacter baumannii AB0057
Category: Metabolite Pathway / Metabolic
Propagated by homology from SMP0000914

Description
The synthesis of amino sugars and nucleotide sugars starts with the phosphorylation of N-Acetylmuramic acid (MurNac) through its transport from the periplasmic space to the cytoplasm. Once in the cytoplasm, MurNac and water undergo a reversible reaction catalyzed by N-acetylmuramic acid 6-phosphate etherase, producing a D-lactic acid and N-Acetyl-D-Glucosamine 6-phosphate. This latter compound can also be introduced into the cytoplasm through a phosphorylating PTS permase in the inner membrane that allows for the transport of N-Acetyl-D-glucosamine from the periplasmic space. N-Acetyl-D-Glucosamine 6-phosphate can also be obtained from chitin dependent reactions. Chitin is hydrated through a bifunctional chitinase to produce chitobiose. This in turn gets hydrated by a beta-hexosaminidase to produce N-acetyl-D-glucosamine. The latter undergoes an atp dependent phosphorylation leading to the production of N-Acetyl-D-Glucosamine 6-phosphate. N-Acetyl-D-Glucosamine 6-phosphate is then be deacetylated in order to produce Glucosamine 6-phosphate through a N-acetylglucosamine-6-phosphate deacetylase. This compound can either be isomerized or deaminated into Beta-D-fructofuranose 6-phosphate through a glucosamine-fructose-6-phosphate aminotransferase and a glucosamine-6-phosphate deaminase respectively. Glucosamine 6-phosphate undergoes a reversible reaction to glucosamine 1 phosphate through a phosphoglucosamine mutase. This compound is then acetylated through a bifunctional protein glmU to produce a N-Acetyl glucosamine 1-phosphate. N-Acetyl glucosamine 1-phosphate enters the nucleotide sugar synthesis by reacting with UTP and hydrogen ion through a bifunctional protein glmU releasing pyrophosphate and a Uridine diphosphate-N-acetylglucosamine.This compound can either be isomerized into a UDP-N-acetyl-D-mannosamine or undergo a reaction with phosphoenolpyruvic acid through UDP-N-acetylglucosamine 1-carboxyvinyltransferase releasing a phosphate and a UDP-N-Acetyl-alpha-D-glucosamine-enolpyruvate. UDP-N-acetyl-D-mannosamine undergoes a NAD dependent dehydrogenation through a UDP-N-acetyl-D-mannosamine dehydrogenase, releasing NADH, a hydrogen ion and a UDP-N-Acetyl-alpha-D-mannosaminuronate, This compound is then used in the production of enterobacterial common antigens. UDP-N-Acetyl-alpha-D-glucosamine-enolpyruvate is reduced through a NADPH dependent UDP-N-acetylenolpyruvoylglucosamine reductase, releasing a NADP and a UDP-N-acetyl-alpha-D-muramate. This compound is involved in the D-glutamine and D-glutamate metabolism.